# De Novo Triacylglycerol Biosynthesis TG(20:0/20:2(11Z,14Z)/24:0) (SMP0076228, PW077244)

Organism: Bos taurus
Category: Metabolite Pathway / Metabolic
Propagated by homology from SMP0033821

## Reactions and transport
1. NADH + Dihydroxyacetone phosphate + Hydrogen Ion => NAD + Glycerol 3-phosphate; enzyme: Glycerol-3-phosphate dehydrogenase [NAD(+)], cytoplasmic (GPD1)
2. Eicosanoyl-CoA + Glycerol 3-phosphate => Coenzyme A + LPA(20:0/0:0); enzyme: Dihydroxyacetone phosphate acyltransferase (GNPAT)
3. Transport: LPA(20:0/0:0) [Mitochondrial Outer Membrane] => LPA(20:0/0:0) [Endoplasmic Reticulum Membrane]
4. LPA(20:0/0:0) + Eicosadienoyl-CoA => Coenzyme A + PA(20:0/20:2(11Z,14Z)); enzyme: 1-acyl-sn-glycerol-3-phosphate acyltransferase alpha (AGPAT1)
5. Water + PA(20:0/20:2(11Z,14Z)) => DG(20:0/20:2(11Z,14Z)/0:0) + Phosphate; enzyme: Lipin 1 (LPIN1)
6. DG(20:0/20:2(11Z,14Z)/0:0) + Tetracosanoyl-CoA => Coenzyme A + TG(20:0/20:2(11Z,14Z)/24:0); enzyme: Diacylglycerol O-acyltransferase 1 (DGAT1)

## Linked pathways
Glycolysis via Dihydroxyacetone phosphate

## Proteins
Glycerol-3-phosphate dehydrogenase [NAD(+)], cytoplasmic (GPD1, Q5EA88); Dihydroxyacetone phosphate acyltransferase (GNPAT, A4IF87); Lipin 1 (LPIN1, E1BPE8); Diacylglycerol O-acyltransferase 1 (DGAT1, Q8MK44); 1-acyl-sn-glycerol-3-phosphate acyltransferase alpha (AGPAT1, Q95JH2)

## Metabolites
Coenzyme A; DG(20:0/20:2(11Z,14Z)/0:0); Dihydroxyacetone phosphate; Eicosadienoyl-CoA; Eicosanoyl-CoA; Glycerol 3-phosphate; Hydrogen Ion; LPA(20:0/0:0); NAD; NADH; PA(20:0/20:2(11Z,14Z)); Phosphate; TG(20:0/20:2(11Z,14Z)/24:0); Tetracosanoyl-CoA; Water

## Summary
A triglyceride (TG, triacylglycerol, TAG, or triacylglyceride) is an ester derived from glycerol and three fatty acids. Triglycerides are the main constituents of body fat in humans and other animals, as well as vegetable fat. They are also present in the blood to enable the bidirectional transference of adipose fat and blood glucose from the liver, and are a major component of human skin oils (Wikipedia). De novo biosynthesis of triglycerides is also known as the phosphatidic acid pathway, and it is mainly associated with the liver and adipose tissue. All membrane-localized enzymes are coloured dark green in the image. First, dihydroxyacetone phosphate (or glycerone phosphate) from glycolysis is used by the cytosolic enzyme glycerol-3-phosphate dehydrogenase [NAD(+)] to synthesize sn-glycerol 3-phosphate. Second, the mitochondrial outer membrane enzyme glycerol-3-phosphate acyltransferase esterifies an acyl-group to the sn-1 position of sn-glycerol 3-phosphate to form 1-acyl-sn-glycerol 3-phosphate (lysophosphatidic acid or LPA). The next three steps are localized to the endoplasmic reticulum membrane. The enzyme 1-acyl-sn-glycerol-3-phosphate acyltransferase converts LPA into phosphatidic acid (1,2-diacyl-sn-glycerol 3-phosphate) by esterifying an acyl-group to the sn-2 position of the glycerol backbone. Next, magnesium-dependent phosphatidate phosphatase catalyzes the conversion of phosphatidic acid into diacylglycerol. Last, the enzyme diacylglycerol O-acyltransferase synthesizes triacylglycerol from diacylglycerol and a fatty acyl-CoA.

## References
PMID 8944226, PMID 16305752, PMID 11860120, PMID 19393038, PMID 11827942, PMID 12077321